Cardiolipin Biosynthesis CL(16:0/18:1(11Z)/18:1(9Z)/18:1(11Z)) (SMP0077373, PW078389)

Organism: Bos taurus
Category: Metabolite Pathway / Metabolic
Propagated by homology from SMP0027176

Summary
Cardiolipin (CL) is an important component of the inner mitochondrial membrane where it constitutes about 20% of the total lipid composition. It is essential for the optimal function of numerous enzymes that are involved in mitochondrial energy metabolism. (Wikipedia) Cardiolipin biosynthesis occurs mainly in the mitochondria, but there also exists an alternative synthesis route for CDP-diacylglycerol that takes place in the endoplasmic reticulum. This second route may supplement this pathway. All membrane-localized enzymes are coloured dark green in the image. First, dihydroxyacetone phosphate (or glycerone phosphate) from glycolysis is used by the cytosolic enzyme glycerol-3-phosphate dehydrogenase [NAD(+)] to synthesize sn-glycerol 3-phosphate. Second, the mitochondrial outer membrane enzyme glycerol-3-phosphate acyltransferase esterifies an acyl-group to the sn-1 position of sn-glycerol 3-phosphate to form 1-acyl-sn-glycerol 3-phosphate (lysophosphatidic acid or LPA). Third, the enzyme 1-acyl-sn-glycerol-3-phosphate acyltransferase converts LPA into phosphatidic acid (PA or 1,2-diacyl-sn-glycerol 3-phosphate) by esterifying an acyl-group to the sn-2 position of the glycerol backbone. PA is then transferred to the inner mitochondrial membrane to continue cardiolipin synthesis. Fourth, magnesium-dependent phosphatidate cytidylyltransferase catalyzes the conversion of PA into CDP-diacylglycerol. Fifth, CDP-diacylglycerol--glycerol-3-phosphate 3-phosphatidyltransferase synthesizes phosphatidylglycerophosphate (PGP). Sixth, phosphatidylglycerophosphatase and protein-tyrosine phosphatase dephosphorylates PGP to form phosphatidylglycerol (PG). Last, cardiolipin synthase catalyzes the synthesis of cardiolipin by transferring a phosphatidyl group from a second CDP-diacylglycerol to PG. It requires a divalent metal cation cofactor.

Reactions
1. NADH + Dihydroxyacetone phosphate + Hydrogen Ion => NAD + Glycerol 3-phosphate; catalyst: Glycerol-3-phosphate dehydrogenase [NAD(+)], cytoplasmic (GPD1)
2. Palmityl-CoA + Glycerol 3-phosphate => Coenzyme A + LPA(16:0/0:0); catalyst: Dihydroxyacetone phosphate acyltransferase (GNPAT)
3. LPA(16:0/0:0) + cis-Vaccenoyl-CoA => Coenzyme A + PA(16:0/18:1(11Z)); catalyst: 1-acyl-sn-glycerol-3-phosphate acyltransferase delta (AGPAT4)
4. Transport: PA(16:0/18:1(11Z)) [Mitochondrial Outer Membrane] => PA(16:0/18:1(11Z)) [Mitochondrial Inner Membrane]
5. Cytidine triphosphate + PA(16:0/18:1(11Z)) => CDP-DG(16:0/18:1(11Z)) + Pyrophosphate; catalyst: Phosphatidate cytidylyltransferase 2 (CDS2); EC 2.7.7.41
6. CDP-DG(16:0/18:1(11Z)) + Glycerol 3-phosphate => Cytidine monophosphate + PGP(16:0/18:1(11Z)); catalyst: CDP-diacylglycerol--glycerol-3-phosphate 3-phosphatidyltransferase, mitochondrial (PGS1); EC 2.7.8.5
7. Water + PGP(16:0/18:1(11Z)) => PG(16:0/18:1(11Z)) + Phosphate; catalyst: Protein tyrosine phosphatase, mitochondrial 1 (PTPMT1)
8. CDP-DG(18:1(9Z)/18:1(11Z)) + PG(16:0/18:1(11Z)) => Cytidine monophosphate + CL(16:0/18:1(11Z)/18:1(9Z)/18:1(11Z)); catalyst: CRLS1 protein (CRLS1)

Linked pathways
Glycolysis via Dihydroxyacetone phosphate

Proteins
Glycerol-3-phosphate dehydrogenase [NAD(+)], cytoplasmic (GPD1, Q5EA88); Phosphatidate cytidylyltransferase 2 (CDS2, A0JNC1); Dihydroxyacetone phosphate acyltransferase (GNPAT, A4IF87); CDP-diacylglycerol--glycerol-3-phosphate 3-phosphatidyltransferase, mitochondrial (PGS1, Q2KJ28); CRLS1 protein (CRLS1, A5PJS7); Protein tyrosine phosphatase, mitochondrial 1 (PTPMT1, Q2NKZ7); 1-acyl-sn-glycerol-3-phosphate acyltransferase delta (AGPAT4, Q5E9R2)

Metabolites
CDP-DG(16:0/18:1(11Z)); CDP-DG(18:1(9Z)/18:1(11Z)); CL(16:0/18:1(11Z)/18:1(9Z)/18:1(11Z)); Coenzyme A; Cytidine monophosphate; Cytidine triphosphate; Dihydroxyacetone phosphate; Glycerol 3-phosphate; Hydrogen Ion; LPA(16:0/0:0); NAD; NADH; PA(16:0/18:1(11Z)); PG(16:0/18:1(11Z)); PGP(16:0/18:1(11Z)); Palmityl-CoA; Phosphate; Pyrophosphate; Water; cis-Vaccenoyl-CoA

References
PMID 22409430, PMID 16305752, PMID 19393038